Path2Models BMID000000142299: Histidine metabolism
Organism: Butyrivibrio fibrisolvens 16/4
10 reactions and 11 genes.
The model assigns no subsystems; reactions are grouped by the KEGG pathway of their KEGG reaction, so a group may be only a fragment of its pathway. Arrows are two-way because the pipeline did not curate directions.

1. 1-(5-phospho-D-ribosyl)-ATP:diphosphate phospho-alpha-D-ribosyl-transferase (MNXR55088_i), EC 2.4.2.17
   ATP + 5-phosphoribosyl diphosphate ⇌ diphosphate(3-) + 1-(5-phospho-D-ribosyl)-ATP  (intracellular)
   Genes: CIY_18650 or CIY_18660

2. Phosphoribosyl-ATP pyrophosphohydrolase (MNXR4426_i), EC 3.6.1.31
   H(+) + diphosphate(3-) + 1-(5-phosphoribosyl)-5'-AMP ⇌ 1-(5-phospho-D-ribosyl)-ATP + H2O  (intracellular)
   Genes: CIY_18710

3. 5-Amino-2-oxopentanoate:2-oxoglutarate aminotransferase (MNXR31722_i), EC 2.6.1.9
   3-(imidazol-4-yl)-2-oxopropyl phosphate(2-) + L-glutamate ⇌ L-histidinol phosphate(1-) + 2-oxoglutarate  (intracellular)
   Genes: CIY_23080

4. L-Histidinol-phosphate phosphohydrolase (MNXR2969_i), EC 3.1.3.15
   L-histidinol(1+) + phosphate ⇌ L-histidinol phosphate(1-) + H2O  (intracellular)
   Genes: CIY_04910 or CIY_14520

5. D-erythro-1-(Imidazol-4-yl)glycerol 3-phosphate hydro-lyase (MNXR3090_i), EC 4.2.1.19
   3-(imidazol-4-yl)-2-oxopropyl phosphate(2-) + H2O ⇌ D-erythro-1-(imidazol-4-yl)glycerol 3-phosphate(2-)  (intracellular)
   Genes: CIY_18690

6. R04558 (MNXR31741_i), EC 2.4.2.-, 4.1.3.-
   H(+) + D-erythro-1-(imidazol-4-yl)glycerol 3-phosphate(2-) + 5-amino-1-(5-phospho-D-ribosyl)imidazole-4-carboxamide(2-) + L-glutamate ⇌ 5-[(5-phospho-1-deoxy-D-ribulos-1-ylimino)methylamino]-1-(5-phospho-D-ribosyl)imidazole-4-carboxamide + L-glutamine zwitterion  (intracellular)
   Genes: CIY_17720 or CIY_17710

7. N-(5'-Phospho-D-ribosylformimino)-5-amino-1- (5''-phospho-D-ribosyl)-4-imidazolecarboxamide ketol-isomerase (MNXR4439_i), EC 5.3.1.16
   1-(5-phospho-D-ribosyl)-5-[(5-phospho-D-ribosylamino)methylideneamino]imidazole-4-carboxamide(4-) ⇌ 5-[(5-phospho-1-deoxy-D-ribulos-1-ylimino)methylamino]-1-(5-phospho-D-ribosyl)imidazole-4-carboxamide  (intracellular)
   Genes: CIY_02020

8. 1-(5-phospho-D-ribosyl)-AMP 1,6-hydrolase (MNXR4424_i), EC 3.5.4.19
   1-(5-phospho-D-ribosyl)-5-[(5-phospho-D-ribosylamino)methylideneamino]imidazole-4-carboxamide(4-) ⇌ 1-(5-phosphoribosyl)-5'-AMP + H2O  (intracellular)
   Genes: CIY_18710

9. L-histidinal:NAD+ oxidoreductase (MNXR59227_i), EC 1.1.1.23
   H2O + L-histidinal + NAD(+) ⇌ 2 H(+) + NADH(2-) + L-histidine zwitterion  (intracellular)
   Genes: CIY_18670

10. L-Histidinol:NAD+ oxidoreductase (MNXR58251_i), EC 1.1.1.23
   H(+) + NADH(2-) + L-histidinal ⇌ L-histidinol(1+) + NAD(+)  (intracellular)
   Genes: CIY_18670

Genes: CIY_18650, CIY_18660, CIY_18670, CIY_04910, CIY_14520, CIY_23080, CIY_18690, CIY_02020, CIY_18710, CIY_17720, CIY_17710